Streptomycin biosynthesis in Gardnerella vaginalis
Subsystem of 2702.495 (emmamglass/bacterialvaginosis_interactions), a genome-scale metabolic model of Gardnerella vaginalis. It holds 4 reactions and 4 genes.
The model file names no subsystems; reactions are grouped by the subsystem or pathway that their identifiers have in BiGG, VMH, KEGG or MetaCyc, so a group may be only a fragment of its pathway.
The model names genes by KEGG entries, such as gva:HMPREF0424_1177. These are probably homologs, not this organism's own genes.

reaction | equation | compartment | EC | gene rule | PMID
Dtdp-Glucose 4,6-Dehydratase | dTDPglucose -> dTDP-4-oxo-6-deoxy-D-glucose + H2O | cytosol | 4.2.1.46 | gva:HMPREF0424_1177 | -
Hexokinase | D-Glucose + ATP <-> ADP + H+ + D-glucose-6-phosphate | cytosol | 2.7.1.1, 2.7.1.2 | gvh:HMPREF9231_0053 | -
1D-myo-inositol-3-phosphate lyase (isomerizing) | 6-O-phosphonato-alpha-D-glucopyranose -> Inositol 3-phosphate | cytosol | 5.5.1.4 | gva:HMPREF0424_1276 | -
Myo-Inositol-1(Or 4)-Monophosphatase | Inositol 3-phosphate + H2O -> Phosphate + L-Inositol | cytosol | 3.1.3.25 | gva:HMPREF0424_0896 | -